Transport, extracellular in Streptococcus equi subsp zooepidemicus BHS5 (part 3 of 3)
Subsystem of AGORA2 Streptococcus equi subsp zooepidemicus BHS5, a genome-scale metabolic model of Streptococcus equi subsp zooepidemicus BHS5, version 2.01. It holds 446 reactions and 117 genes.

292. Glucuronate transport in via proton symport O-Desmethylgalantamine Glucuronide
   H+ [extracellular space] + O-Desmethylgalantamine Glucuronide [extracellular space] => H+ [cytosol] + O-Desmethylgalantamine Glucuronide [cytosol]

293. beta-glucuronidase reaction product export O-Desmethylgalantamine
   O-Desmethylgalantamine [cytosol] => O-Desmethylgalantamine [extracellular space]

294. Glucuronate transport in via proton symport Etravarine Monohydroxylated Glucuronide (M7)
   H+ [extracellular space] + Etravarine Monohydroxylated Glucuronide (M7) [extracellular space] => H+ [cytosol] + Etravarine Monohydroxylated Glucuronide (M7) [cytosol]

295. beta-glucuronidase reaction product export Etravarine Monohydroxylated (M1  M2  M3)
   Etravarine Monohydroxylated (M1, M2, M3) [cytosol] => Etravarine Monohydroxylated (M1, M2, M3) [extracellular space]

296. Glucuronate transport in via proton symport Phenobarbital O-Glucuronide
   H+ [extracellular space] + Phenobarbital O-Glucuronide [extracellular space] => H+ [cytosol] + Phenobarbital O-Glucuronide [cytosol]

297. beta-glucuronidase reaction product export P-Hydroxyphenobarbital
   P-Hydroxyphenobarbital [cytosol] => P-Hydroxyphenobarbital [extracellular space]

298. L-phenylalanine reversible transport via proton symport
   H+ [extracellular space] + L-phenylalanine [extracellular space] <=> H+ [cytosol] + L-phenylalanine [cytosol]
   MetaNetX MNXR29122

299. Glucuronate transport in via proton symport 3-(3-Hydroxyphenyl)Propionate Glucuronide
   H+ [extracellular space] + 3-(3-Hydroxyphenyl)Propionate Glucuronide [extracellular space] => H+ [cytosol] + 3-(3-Hydroxyphenyl)Propionate Glucuronide [cytosol]

300. beta-glucuronidase reaction product export 3-(3-hydroxyphenyl)propionate
   p-hydroxyphenylpropionic acid [cytosol] => p-hydroxyphenylpropionic acid [extracellular space]

301. Glucuronate transport in via proton symport Phenacetin Glucuronide
   H+ [extracellular space] + Phenacetin Glucuronide [extracellular space] => H+ [cytosol] + Phenacetin Glucuronide [cytosol]

302. phosphate transport via ABC system, EC 3.6.3.27
   ATP [cytosol] + H2O [cytosol] + phosphate [extracellular space] => ADP [cytosol] + H+ [cytosol] + 2 phosphate [cytosol]
   Genes: (SZBHS5_RS07220 or SZBHS5_RS05095) and (SZBHS5_RS07210 or SZBHS5_RS05105) and (SZBHS5_RS07215 or SZBHS5_RS05100) and (SZBHS5_RS07205 or SZBHS5_RS05110 or SZBHS5_RS05115)
   MetaNetX MNXR4293

303. PIt7ir
   3 Sodium [extracellular space] + phosphate [extracellular space] => 3 Sodium [cytosol] + phosphate [cytosol]
   Genes: SZBHS5_RS02715

304. Pantothenate transport via ECF transporter
   ATP [cytosol] + H2O [cytosol] + (R)-Pantothenate [extracellular space] => ADP [cytosol] + H+ [cytosol] + phosphate [cytosol] + (R)-Pantothenate [cytosol]
   Genes: 681573.3.714.peg

305. Pantothenate reversible transport via proton symport
   H+ [extracellular space] + (R)-Pantothenate [extracellular space] <=> H+ [cytosol] + (R)-Pantothenate [cytosol]
   MetaNetX MNXR4363

306. Glucuronate transport in via proton symport Probenecid Acyl Beta-D-Glucuronide
   H+ [extracellular space] + Probenecid Acyl Beta-D-Glucuronide [extracellular space] => H+ [cytosol] + Probenecid Acyl Beta-D-Glucuronide [cytosol]

307. beta-glucuronidase reaction product export Probenecid
   Probenecid [cytosol] => Probenecid [extracellular space]

308. Glucuronate transport in via proton symport Prontosil Glucuronide
   H+ [extracellular space] + Prontosil Glucuronide [extracellular space] => H+ [cytosol] + Prontosil Glucuronide [cytosol]

309. beta-glucuronidase reaction product export Prontosil
   Prontosil [cytosol] => Prontosil [extracellular space]

310. Glucuronate transport in via proton symport Propranolol Glucuronide
   H+ [extracellular space] + Propranolol Glucuronide [extracellular space] => H+ [cytosol] + Propranolol Glucuronide [cytosol]

311. beta-glucuronidase reaction product export Propranolol
   Propranolol [cytosol] => Propranolol [extracellular space]

312. L-proline transport via ABC system
   ATP [cytosol] + H2O [cytosol] + L-proline [extracellular space] => ADP [cytosol] + H+ [cytosol] + phosphate [cytosol] + L-proline [cytosol]
   Genes: SZBHS5_RS05685 or SZBHS5_RS05680
   MetaNetX MNXR4453

313. Glucuronate transport in via proton symport Paroxetine Mii Glucuronide
   H+ [extracellular space] + Paroxetine Mii Glucuronide [extracellular space] => H+ [cytosol] + Paroxetine Mii Glucuronide [cytosol]

314. beta-glucuronidase reaction product export Paroxetine Mii
   Paroxetine Mii [cytosol] => Paroxetine Mii [extracellular space]

315. Glucuronate transport in via proton symport Paroxetine Mi Glucuronide
   H+ [extracellular space] + Paroxetine Mi Glucuronide [extracellular space] => H+ [cytosol] + Paroxetine Mi Glucuronide [cytosol]

316. beta-glucuronidase reaction product export Paroxetine Mi
   Paroxetine Mi [cytosol] => Paroxetine Mi [extracellular space]

317. Putrescine-ABC transport, EC 3.6.3.31
   ATP [cytosol] + H2O [cytosol] + Putrescine [extracellular space] => ADP [cytosol] + H+ [cytosol] + phosphate [cytosol] + Putrescine [cytosol]
   Genes: unknown gene and SZBHS5_RS05780 and unknown gene and SZBHS5_RS05775 and unknown gene and SZBHS5_RS05785 and SZBHS5_RS05790
   MetaNetX MNXR29076

318. Glucuronate transport in via proton symport pitavastatin-glucuronide
   H+ [extracellular space] + pitavastatin-glucuronide [extracellular space] => H+ [cytosol] + pitavastatin-glucuronide [cytosol]

319. beta-glucuronidase reaction product export pitavastatin
   pitavastatin [cytosol] => pitavastatin [extracellular space]

320. Glucuronate transport in via proton symport pravastatin glucuronide
   H+ [extracellular space] + pravastatin glucuronide [extracellular space] => H+ [cytosol] + pravastatin glucuronide [cytosol]

321. beta-glucuronidase reaction product export pravastatin
   pravastatin [cytosol] => pravastatin [extracellular space]

322. Pyridoxine transport via ECF transporter
   ATP [cytosol] + H2O [cytosol] + Pyridoxine [extracellular space] => ADP [cytosol] + H+ [cytosol] + phosphate [cytosol] + Pyridoxine [cytosol]
   Genes: 681573.3.1929_18.peg or 681573.3.724_17.peg

323. Glucuronate transport in via proton symport Lactam N-Glucuronide Of R406
   H+ [extracellular space] + Lactam N-Glucuronide Of R406 [extracellular space] => H+ [cytosol] + Lactam N-Glucuronide Of R406 [cytosol]

324. beta-glucuronidase reaction product export R406
   R406 [cytosol] => R406 [extracellular space]

325. Glucuronate transport in via proton symport Glucuronide R529
   H+ [extracellular space] + Glucuronide R529 [extracellular space] => H+ [cytosol] + Glucuronide R529 [cytosol]

326. beta-glucuronidase reaction product export R529
   R529 [cytosol] => R529 [extracellular space]

327. beta-glucuronidase reaction product export regorafenib
   Regorafenib [cytosol] => Regorafenib [extracellular space]

328. Glucuronate transport in via proton symport Repaglinide Acyl-Beta-D-Glucuronide
   H+ [extracellular space] + Repaglinide Acyl-Beta-D-Glucuronide [extracellular space] => H+ [cytosol] + Repaglinide Acyl-Beta-D-Glucuronide [cytosol]

329. beta-glucuronidase reaction product export Repaglinide
   Repaglinide [cytosol] => Repaglinide [extracellular space]

330. riboflavin transport in via proton symport reversible
   H+ [extracellular space] + Riboflavin [extracellular space] <=> H+ [cytosol] + Riboflavin [cytosol]
   Genes: SZBHS5_RS08440
   MetaNetX MNXR4624

331. Riboflavin Transport (ATP Dependent)
   ATP [cytosol] + H2O [cytosol] + Riboflavin [extracellular space] => ADP [cytosol] + H+ [cytosol] + phosphate [cytosol] + Riboflavin [cytosol]
   Genes: 681573.3.1826.peg
   MetaNetX MNXR104031

332. Glucuronate transport in via proton symport SKF 104557 Carbamyl Glucuronide
   H+ [extracellular space] + SKF 104557 Carbamyl Glucuronide [extracellular space] => H+ [cytosol] + SKF 104557 Carbamyl Glucuronide [cytosol]

333. beta-glucuronidase reaction product export SKF 104557  (N-Despropyl Ropinirole)
   SKF 104557 (N-Despropyl Ropinirole) [cytosol] => SKF 104557 (N-Despropyl Ropinirole) [extracellular space]

334. Glucuronate transport in via proton symport SKF 96990 Glucuronide
   H+ [extracellular space] + SKF 96990 Glucuronide [extracellular space] => H+ [cytosol] + SKF 96990 Glucuronide [cytosol]

335. beta-glucuronidase reaction product export SKF 96990
   SKF 96990 [cytosol] => SKF 96990 [extracellular space]

336. Glucuronate transport in via proton symport SKF 89124 Glucuronide
   H+ [extracellular space] + SKF 89124 Glucuronide [extracellular space] => H+ [cytosol] + SKF 89124 Glucuronide [cytosol]

337. beta-glucuronidase reaction product export Hydroxy Ropinirole
   Hydroxy Ropinirole [cytosol] => Hydroxy Ropinirole [extracellular space]

338. Glucuronate transport in via proton symport rosuvastatin-glucuronide
   H+ [extracellular space] + rosuvastatin-glucuronide [extracellular space] => H+ [cytosol] + rosuvastatin-glucuronide [cytosol]

339. beta-glucuronidase reaction product export rosuvastatin
   rosuvastatin [cytosol] => rosuvastatin [extracellular space]

340. Glucuronate transport in via proton symport R-6-Hydroxywarfarin Glucuronate
   R-6-Hydroxywarfarin Glucuronate [extracellular space] + H+ [extracellular space] => R-6-Hydroxywarfarin Glucuronate [cytosol] + H+ [cytosol]

341. beta-glucuronidase reaction product export R-6-Hydroxywarfarin
   R-6-Hydroxywarfarin [cytosol] => R-6-Hydroxywarfarin [extracellular space]

342. Glucuronate transport in via proton symport R-7-Hydroxy Warfarin Glucuronate
   R-7-Hydroxy Warfarin Glucuronate [extracellular space] + H+ [extracellular space] => R-7-Hydroxy Warfarin Glucuronate [cytosol] + H+ [cytosol]

343. beta-glucuronidase reaction product export R-7-Hydroxywarfarin
   R-7-Hydroxywarfarin [cytosol] => R-7-Hydroxywarfarin [extracellular space]

344. Glucuronate transport in via proton symport R-8-Hydroxywarfarin Glucuronate
   R-8-Hydroxywarfarin Glucuronate [extracellular space] + H+ [extracellular space] => R-8-Hydroxywarfarin Glucuronate [cytosol] + H+ [cytosol]

345. beta-glucuronidase reaction product export R-8-Hydroxywarfarin
   R-8-Hydroxywarfarin [cytosol] => R-8-Hydroxywarfarin [extracellular space]

346. salicin transport via PEP:Pyr PTS
   Phosphoenolpyruvate [cytosol] + Salicin [extracellular space] => Pyruvate [cytosol] + Salicin 6-phosphate [cytosol]
   Genes: unknown gene and SZBHS5_RS04410 and SZBHS5_RS07255 and SZBHS5_RS07255 and SZBHS5_RS07255
   MetaNetX MNXR55898

347. D sorbitol transport via PEPPyr PTS
   Phosphoenolpyruvate [cytosol] + D-glucitol [extracellular space] => Pyruvate [cytosol] + D-Sorbitol 6-phosphate [cytosol]
   Genes: SZBHS5_RS01190 and SZBHS5_RS04410 and unknown gene and SZBHS5_RS01195 and SZBHS5_RS01185
   MetaNetX MNXR4785

348. beta-glucuronidase reaction product export Sb-611855 (Intermediate Of M3)
   Sb-611855 (Intermediate Of M3) [cytosol] => Sb-611855 (Intermediate Of M3) [extracellular space]

349. beta-glucuronidase reaction product export Sb_Y (Intermediate Of M4)
   Sb_Y (Intermediate Of M4) [cytosol] => Sb_Y (Intermediate Of M4) [extracellular space]

350. Glucuronate transport in via proton symport SCH 488128
   H+ [extracellular space] + SCH 488128 [extracellular space] => H+ [cytosol] + SCH 488128 [cytosol]

351. Glucuronate transport in via proton symport SCH 57871 Glucuronide
   H+ [extracellular space] + SCH 57871 Glucuronide [extracellular space] => H+ [cytosol] + SCH 57871 Glucuronide [cytosol]

352. beta-glucuronidase reaction product export SCH 57871
   SCH 57871 [cytosol] => SCH 57871 [extracellular space]

353. L-serine reversible transport via proton symport
   H+ [extracellular space] + L-serine [extracellular space] <=> H+ [cytosol] + L-serine [cytosol]
   MetaNetX MNXR104352

354. Glucuronate transport in via proton symport Nw 1689 Acyl Glucuronide
   H+ [extracellular space] + Nw 1689 Acyl Glucuronide [extracellular space] => H+ [cytosol] + Nw 1689 Acyl Glucuronide [cytosol]

355. beta-glucuronidase reaction product export Nw 1689 (N-Dealkylated Safinamide)
   Nw 1689 (N-Dealkylated Safinamide) [cytosol] => Nw 1689 (N-Dealkylated Safinamide) [extracellular space]

356. Glucuronate transport in via proton symport Sulfathiazole Glucuronide
   H+ [extracellular space] + Sulfathiazole Glucuronide [extracellular space] => H+ [cytosol] + Sulfathiazole Glucuronide [cytosol]

357. beta-glucuronidase reaction product export Sulfathiazole
   Sulfathiazole [cytosol] => Sulfathiazole [extracellular space]

358. Siroheme transport via ABC system
   ATP [cytosol] + H2O [cytosol] + Siroheme [extracellular space] => ADP [cytosol] + H+ [cytosol] + phosphate [cytosol] + Siroheme [cytosol]

359. Glucuronate transport in via proton symport simvastatin-acyl-glucuronide
   H+ [extracellular space] + simvastatin-acyl-glucuronide [extracellular space] => H+ [cytosol] + simvastatin-acyl-glucuronide [cytosol]

360. Glucuronate transport in via proton symport 2-Sulfamoylacetylphenol Glucuronide
   H+ [extracellular space] + 2-Sulfamoylacetylphenol Glucuronide [extracellular space] => H+ [cytosol] + 2-Sulfamoylacetylphenol Glucuronide [cytosol]

361. beta-glucuronidase reaction product export 2-Sulfamoylacetylphenol
   2-Sulfamoylacetylphenol [cytosol] => 2-Sulfamoylacetylphenol [extracellular space]

362. beta-glucuronidase reaction product export simvastatin dihydroxy acid form
   simvastatin dihydroxy acid form [cytosol] => simvastatin dihydroxy acid form [extracellular space]

363. Glucuronate transport in via proton symport SN38 glucuronide
   H+ [extracellular space] + SN38 glucuronide [extracellular space] => H+ [cytosol] + SN38 glucuronide [cytosol]

364. beta-glucuronidase reaction product export SN-38 (active metabolite of irinotecan)
   SN-38 [cytosol] => SN-38 [extracellular space]

365. sulfate transport in via proton symport
   H+ [extracellular space] + sulfate [extracellular space] <=> H+ [cytosol] + sulfate [cytosol]
   MetaNetX MNXR4870

366. spermidine transport via ABC system, EC 3.6.3.31
   ATP [cytosol] + H2O [cytosol] + Spermidine [extracellular space] => ADP [cytosol] + H+ [cytosol] + phosphate [cytosol] + Spermidine [cytosol]
   Genes: unknown gene and SZBHS5_RS05780 and unknown gene and SZBHS5_RS05790 and SZBHS5_RS05775 and unknown gene and SZBHS5_RS05785
   MetaNetX MNXR29075

367. Glucuronate transport in via proton symport Sulfinpyrazone Glucuronide
   H+ [extracellular space] + Sulfinpyrazone Glucuronide [extracellular space] => H+ [cytosol] + Sulfinpyrazone Glucuronide [cytosol]

368. Glucuronate transport in via proton symport Sulfinpyrazone Sulfone Glucuronide
   H+ [extracellular space] + Sulfinpyrazone Sulfone Glucuronide [extracellular space] => H+ [cytosol] + Sulfinpyrazone Sulfone Glucuronide [cytosol]

369. beta-glucuronidase reaction product export Sulfinpyrazone Sulfone
   Sulfinpyrazone Sulfone [cytosol] => Sulfinpyrazone Sulfone [extracellular space]

370. beta-glucuronidase reaction product export Sulfinpyrazone
   Sulfinpyrazone [cytosol] => Sulfinpyrazone [extracellular space]

371. Glucuronate transport in via proton symport Sitagliptin M3 (Ether Glucuronide Conjugate Of A Hydroxylated Derivative)
   H+ [extracellular space] + Sitagliptin M3 (Ether Glucuronide Conjugate Of A Hydroxylated Derivative) [extracellular space] => H+ [cytosol] + Sitagliptin M3 (Ether Glucuronide Conjugate Of A Hydroxylated Derivative) [cytosol]

372. Glucuronate transport in via proton symport Sitagliptin M4 (N-Carbomyl Glucuronide Conjugate)
   H+ [extracellular space] + Sitagliptin M4 (N-Carbomyl Glucuronide Conjugate) [extracellular space] => H+ [cytosol] + Sitagliptin M4 (N-Carbomyl Glucuronide Conjugate) [cytosol]

373. beta-glucuronidase reaction product export Sitagliptin
   Sitagliptin [cytosol] => Sitagliptin [extracellular space]

374. succinate transport via proton symport
   H+ [extracellular space] + Succinate [extracellular space] <=> H+ [cytosol] + Succinate [cytosol]
   MetaNetX MNXR4949

375. sucrose transport via PEP:Pyr PTS, EC 2.7.1.69
   Phosphoenolpyruvate [cytosol] + Sucrose [extracellular space] => Pyruvate [cytosol] + Sucrose 6-phosphate [cytosol]
   Genes: SZBHS5_RS02170 and SZBHS5_RS02170 and unknown gene and SZBHS5_RS04410
   MetaNetX MNXR4963

376. Glucuronate transport in via proton symport S-4-Hydroxywarfarin Glucuronate
   S-4-Hydroxywarfarin Glucuronate [extracellular space] + H+ [extracellular space] => S-4-Hydroxywarfarin Glucuronate [cytosol] + H+ [cytosol]

377. beta-glucuronidase reaction product export S-4-Hydroxywarfarin
   S-4-Hydroxywarfarin [cytosol] => S-4-Hydroxywarfarin [extracellular space]

378. Glucuronate transport in via proton symport S-6-Hydroxywarfarin Glucuronate
   S-6-Hydroxywarfarin Glucuronate [extracellular space] + H+ [extracellular space] => S-6-Hydroxywarfarin Glucuronate [cytosol] + H+ [cytosol]

379. beta-glucuronidase reaction product export S-6-Hydroxywarfarin
   S-6-Hydroxywarfarin [cytosol] => S-6-Hydroxywarfarin [extracellular space]

380. Glucuronate transport in via proton symport N-(2-Methyl-3-Chlorophenyl)-Anthranilic Acid
   H+ [extracellular space] + N-(2-Methyl-3-Chlorophenyl)-Anthranilic Acid [extracellular space] => H+ [cytosol] + N-(2-Methyl-3-Chlorophenyl)-Anthranilic Acid [cytosol]

381. Glucuronate transport in via proton symport Troglitazone Glucuronide
   H+ [extracellular space] + Troglitazone Glucuronide [extracellular space] => H+ [cytosol] + Troglitazone Glucuronide [cytosol]

382. beta-glucuronidase reaction product export Troglitazone
   Troglitazone [cytosol] => Troglitazone [extracellular space]

383. thiamine transport via ABC system
   ATP [cytosol] + H2O [cytosol] + Thiamin [extracellular space] => ADP [cytosol] + H+ [cytosol] + phosphate [cytosol] + Thiamin [cytosol]
   Genes: 681573.3.1525.peg
   MetaNetX MNXR5051

384. beta-glucuronidase reaction product export thiomethyl-sulphoxide-conjugate-acetaminophen
   thiomethyl-sulphoxide-conjugate-acetaminophen [cytosol] => thiomethyl-sulphoxide-conjugate-acetaminophen [extracellular space]

385. beta-glucuronidase reaction product export Tolfenamic Acid 1A
   Tolfenamic Acid 1A [cytosol] => Tolfenamic Acid 1A [extracellular space]

386. beta-glucuronidase reaction product export Tolfenamic Acid 1B
   Tolfenamic Acid 1B [cytosol] => Tolfenamic Acid 1B [extracellular space]

387. beta-glucuronidase reaction product export Tolfenamic Acid 1X
   Tolfenamic Acid 1X [cytosol] => Tolfenamic Acid 1X [extracellular space]

388. beta-glucuronidase reaction product export Tolfenamic Acid 2A
   Tolfenamic Acid 2A [cytosol] => Tolfenamic Acid 2A [extracellular space]

389. beta-glucuronidase reaction product export Tolfenamic Acid 2
   Tolfenamic Acid 2 [cytosol] => Tolfenamic Acid 2 [extracellular space]

390. beta-glucuronidase reaction product export Tolfenamic Acid 3
   Tolfenamic Acid 3 [cytosol] => Tolfenamic Acid 3 [extracellular space]

391. beta-glucuronidase reaction product export Tolfenamic Acid 4
   Tolfenamic Acid 4 [cytosol] => Tolfenamic Acid 4 [extracellular space]

392. Glucuronate transport in via proton symport N-(2-Hydroxymethyl-3-Chlorophenyl)-Anthranilic Acid
   H+ [extracellular space] + N-(2-Hydroxymethyl-3-Chlorophenyl)-Anthranilic Acid [extracellular space] => H+ [cytosol] + N-(2-Hydroxymethyl-3-Chlorophenyl)-Anthranilic Acid [cytosol]

393. Glucuronate transport in via proton symport N-(2-Hydroxymethyl-3-Chloro-4-Hydroxyphenyl)-Anthranilic Acid
   H+ [extracellular space] + N-(2-Hydroxymethyl-3-Chloro-4-Hydroxyphenyl)-Anthranilic Acid [extracellular space] => H+ [cytosol] + N-(2-Hydroxymethyl-3-Chloro-4-Hydroxyphenyl)-Anthranilic Acid [cytosol]

394. Glucuronate transport in via proton symport N-(2-Formyl-3-Chlorophenyl) Anthranilic Acid
   H+ [extracellular space] + N-(2-Formyl-3-Chlorophenyl) Anthranilic Acid [extracellular space] => H+ [cytosol] + N-(2-Formyl-3-Chlorophenyl) Anthranilic Acid [cytosol]

395. Glucuronate transport in via proton symport Tolfenamic Acid M4A
   H+ [extracellular space] + Tolfenamic Acid M4A [extracellular space] => H+ [cytosol] + Tolfenamic Acid M4A [cytosol]

396. Glucuronate transport in via proton symport N-(2-Methyl-3- Chloro-4-Hydroxyphenyl)-Anthranilic Acid
   H+ [extracellular space] + N-(2-Methyl-3- Chloro-4-Hydroxyphenyl)-Anthranilic Acid [extracellular space] => H+ [cytosol] + N-(2-Methyl-3- Chloro-4-Hydroxyphenyl)-Anthranilic Acid [cytosol]

397. Glucuronate transport in via proton symport Tolfenamic Acid M5A
   H+ [extracellular space] + Tolfenamic Acid M5A [extracellular space] => H+ [cytosol] + Tolfenamic Acid M5A [cytosol]

398. Glucuronate transport in via proton symport Tolfenamic Acid M5B
   H+ [extracellular space] + Tolfenamic Acid M5B [extracellular space] => H+ [cytosol] + Tolfenamic Acid M5B [cytosol]

399. Glucuronate transport in via proton symport N-(2-Carboxy-3-Chlorophenyl)-Anthranilic Acid
   H+ [extracellular space] + N-(2-Carboxy-3-Chlorophenyl)-Anthranilic Acid [extracellular space] => H+ [cytosol] + N-(2-Carboxy-3-Chlorophenyl)-Anthranilic Acid [cytosol]

400. Glucuronate transport in via proton symport N-(2-Methyl-3-Chloro-4-Metoxyphenyl)-Anthranilic Acid
   H+ [extracellular space] + N-(2-Methyl-3-Chloro-4-Metoxyphenyl)-Anthranilic Acid [extracellular space] => H+ [cytosol] + N-(2-Methyl-3-Chloro-4-Metoxyphenyl)-Anthranilic Acid [cytosol]

401. beta-glucuronidase reaction product export Tolfenamic Acid
   Tolfenamic Acid [cytosol] => Tolfenamic Acid [extracellular space]

402. Glucuronate transport in via proton symport Telmisartan Glucuronide
   H+ [extracellular space] + Telmisartan Glucuronide [extracellular space] => H+ [cytosol] + Telmisartan Glucuronide [cytosol]

403. beta-glucuronidase reaction product export Telmisartan
   Telmisartan [cytosol] => Telmisartan [extracellular space]

404. beta-glucuronidase reaction product export thiomethyl-conjugate-acetaminophen
   thiomethyl-conjugate-acetaminophen [cytosol] => thiomethyl-conjugate-acetaminophen [extracellular space]

405. Glucuronate transport in via proton symport Tolcapone N-Acetyl Amino Glucuronide
   H+ [extracellular space] + Tolcapone N-Acetyl Amino Glucuronide [extracellular space] => H+ [cytosol] + Tolcapone N-Acetyl Amino Glucuronide [cytosol]

406. beta-glucuronidase reaction product export Tolcapone N-Acetyl Amino Metabolite
   Tolcapone N-Acetyl Amino Metabolite [cytosol] => Tolcapone N-Acetyl Amino Metabolite [extracellular space]

407. Glucuronate transport in via proton symport Tolcapone Amine Glucuronide
   H+ [extracellular space] + Tolcapone Amine Glucuronide [extracellular space] => H+ [cytosol] + Tolcapone Amine Glucuronide [cytosol]

408. beta-glucuronidase reaction product export Tolcapone Amine Derivative
   Tolcapone Amine Derivative [cytosol] => Tolcapone Amine Derivative [extracellular space]

409. Glucuronate transport in via proton symport Tolcapone 3-Beta-D-Glucuronide
   H+ [extracellular space] + Tolcapone 3-Beta-D-Glucuronide [extracellular space] => H+ [cytosol] + Tolcapone 3-Beta-D-Glucuronide [cytosol]

410. beta-glucuronidase reaction product export Tolcapone?è
   Tolcapone [cytosol] => Tolcapone [extracellular space]

411. beta-glucuronidase reaction product export Tempol Hydroxylamine
   Tempol Hydroxylamine [cytosol] => Tempol Hydroxylamine [extracellular space]

412. Glucuronate transport in via proton symport Tempol 1-O-Glucuronide And 4-O-Glucoside
   H+ [extracellular space] + Tempol 1-O-Glucuronide And 4-O-Glucoside [extracellular space] => H+ [cytosol] + Tempol 1-O-Glucuronide And 4-O-Glucoside [cytosol]

413. Glucuronate transport in via proton symport Tempol 4-O-Glucuronide
   H+ [extracellular space] + Tempol 4-O-Glucuronide [extracellular space] => H+ [cytosol] + Tempol 4-O-Glucuronide [cytosol]

414. beta-glucuronidase reaction product export Tempol 4-O-Glucoside
   Tempol 4-O-Glucoside [cytosol] => Tempol 4-O-Glucoside [extracellular space]

415. trehalose transport via PEP:Pyr PTS, EC 2.7.1.69
   Phosphoenolpyruvate [cytosol] + Trehalose [extracellular space] => Pyruvate [cytosol] + alpha,alpha-Trehalose 6-phosphate [cytosol]
   Genes: unknown genes and SZBHS5_RS04410
   MetaNetX MNXR5126

416. L-tryptophan reversible transport via proton symport
   H+ [extracellular space] + L-tryptophan [extracellular space] <=> H+ [cytosol] + L-tryptophan [cytosol]
   MetaNetX MNXR5145

417. Glucuronate transport in via proton symport thiomethyl-sulphoxide-acetaminophen-glucuronide
   H+ [extracellular space] + thiomethyl-sulphoxide-acetaminophen-glucuronide [extracellular space] => H+ [cytosol] + thiomethyl-sulphoxide-acetaminophen-glucuronide [cytosol]

418. L-tyrosine reversible transport via proton symport
   H+ [extracellular space] + L-tyrosine [extracellular space] <=> H+ [cytosol] + L-tyrosine [cytosol]
   MetaNetX MNXR5180

419. uracil transport in via proton symport reversible
   H+ [extracellular space] + uracil [extracellular space] <=> H+ [cytosol] + uracil [cytosol]
   Genes: SZBHS5_RS06105
   MetaNetX MNXR5294

420. L-valine reversible transport via proton symport
   H+ [extracellular space] + L-valine [extracellular space] <=> H+ [cytosol] + L-valine [cytosol]
   Genes: SZBHS5_RS08695 or SZBHS5_RS02930
   MetaNetX MNXR5323

421. L-Valine Transport in via Sodium Symport
   Sodium [extracellular space] + L-valine [extracellular space] => Sodium [cytosol] + L-valine [cytosol]
   Genes: 681573.3.1879_27.peg or 681573.3.356_27.peg
   MetaNetX MNXR105189

422. zinc transport via ABC system, EC 3.6.3.5
   ATP [cytosol] + H2O [cytosol] + Zinc [extracellular space] => ADP [cytosol] + H+ [cytosol] + phosphate [cytosol] + Zinc [cytosol]
   Genes: SZBHS5_RS00695 and SZBHS5_RS00700 and unknown gene
   MetaNetX MNXR5385

423. Major Facilitator(MFS) TCDB:2.A.1.14.6
   Chloride [extracellular space] <=> Chloride [cytosol]
   Genes: SZBHS5_RS04385 or SZBHS5_RS04355
   MetaNetX MNXR1218

424. 7-Aminoclonazepam transport, reversible, hypothetical reaction
   7-Aminoclonazepam [extracellular space] <=> 7-Aminoclonazepam [cytosol]

425. 7-Amino Nitrozepam transport, reversible, hypothetical reaction
   7-Amino Nitrozepam [extracellular space] <=> 7-Amino Nitrozepam [cytosol]

426. Clonazepam transport, reversible, hypothetical reaction
   Clonazepam [extracellular space] <=> Clonazepam [cytosol]

427. Nitrosochloramphenicol transport, reversible, hypothetical reaction
   Nitrosochloramphenicol [extracellular space] <=> Nitrosochloramphenicol [cytosol]

428. Nitrazepam transport, reversible, hypothetical reaction
   Nitrazepam, Benzalin, Neozepam [extracellular space] <=> Nitrazepam, Benzalin, Neozepam [cytosol]

429. beta-glucuronidase reaction product export Chloramphenicol
   Chloramphenicol [cytosol] => Chloramphenicol [extracellular space]

430. Chloramphenicol transport, reversible, hypothetical reaction
   Chloramphenicol [extracellular space] <=> Chloramphenicol [cytosol]

431. Copper transport via ABC system, EC 3.6.3.4
   ATP [cytosol] + Cu2+ [extracellular space] + H2O [cytosol] => ADP [cytosol] + Cu2+ [cytosol] + H+ [cytosol] + phosphate [cytosol]
   Genes: SZBHS5_RS02585
   MetaNetX MNXR19990

432. Copper export via ATPase, EC 3.6.3, 3.6.3.4
   ATP [cytosol] + Cu2+ [cytosol] + H2O [cytosol] => ADP [cytosol] + Cu2+ [extracellular space] + H+ [cytosol] + phosphate [cytosol]
   Genes: SZBHS5_RS02585
   MetaNetX MNXR19990

433. Folate Transport by ABCa11
   ATP [cytosol] + Folate [cytosol] + H2O [cytosol] => ADP [cytosol] + Folate [extracellular space] + H+ [cytosol] + phosphate [cytosol]
   Genes: 681573.3.12_26.peg or 681573.3.13_27.peg or 681573.3.14_27.peg

434. Folate Transport via Proton Symport
   Folate [extracellular space] + H+ [extracellular space] <=> Folate [cytosol] + H+ [cytosol]
   MetaNetX MNXR99612

435. Glucuronate transport in via proton symport Hesperetin 3-O-Glucuronide (Aglycone Of Hesperidin)
   H+ [extracellular space] + Hesperetin 3-O-Glucuronide (Aglycone Of Hesperidin) [extracellular space] => H+ [cytosol] + Hesperetin 3-O-Glucuronide (Aglycone Of Hesperidin) [cytosol]

436. beta-glucuronidase reaction product export Hesperetin 3-O-Glucuronide (Aglycone Of Hesperidin)
   Hesperetin 3-O-Glucuronide (Aglycone Of Hesperidin) [cytosol] => Hesperetin 3-O-Glucuronide (Aglycone Of Hesperidin) [extracellular space]

437. Glucuronate transport in via proton symport Hesperetin 7-O-Glucuronide (Aglycone Of Hesperidin)
   H+ [extracellular space] + Hesperetin 7-O-Glucuronide (Aglycone Of Hesperidin) [extracellular space] => H+ [cytosol] + Hesperetin 7-O-Glucuronide (Aglycone Of Hesperidin) [cytosol]

438. beta-glucuronidase reaction product export Hesperetin 7-O-Glucuronide (Aglycone Of Hesperidin)
   Hesperetin 7-O-Glucuronide (Aglycone Of Hesperidin) [cytosol] => Hesperetin 7-O-Glucuronide (Aglycone Of Hesperidin) [extracellular space]

439. potassium transport via uniport reversible (facilitated diffusion)
   potassium [extracellular space] <=> potassium [cytosol]
   MetaNetX MNXR3189

440. potassium proton antiporter irreversible
   H+ [extracellular space] + potassium [cytosol] => H+ [cytosol] + potassium [extracellular space]
   Genes: SZBHS5_RS08680 or SZBHS5_RS08685

441. magnesium transport via ABC system, EC 3.6.3.2
   ATP [cytosol] + H2O [cytosol] + magnesium [extracellular space] => ADP [cytosol] + H+ [cytosol] + magnesium [cytosol] + phosphate [cytosol]
   MetaNetX MNXR3513

442. magnesium transport in/out via permease (no H+)
   magnesium [cytosol] <=> magnesium [extracellular space]
   Genes: SZBHS5_RS02105
   MetaNetX MNXR3516

443. D-ribose transport out via ABC system
   ATP [cytosol] + H2O [cytosol] + D-ribose [cytosol] => ADP [cytosol] + H+ [cytosol] + phosphate [cytosol] + D-ribose [extracellular space]
   Genes: SZBHS5_RS02700 and SZBHS5_RS02690 and SZBHS5_RS02685 and SZBHS5_RS02695
   MetaNetX MNXR69860

444. D-ribose transport via ABC system, EC 3.6.3.17
   ATP [cytosol] + H2O [cytosol] + D-ribose [extracellular space] => ADP [cytosol] + H+ [cytosol] + phosphate [cytosol] + D-ribose [cytosol]
   Genes: SZBHS5_RS02685 and SZBHS5_RS02700 and SZBHS5_RS02690 and SZBHS5_RS02695
   MetaNetX MNXR69860

445. Glucuronate transport in via proton symport N-(2-Methyl-3-Chloro-5-Hydroxyphenyl)-Anthranilic Acid
   H+ [extracellular space] + N-(2-Methyl-3-Chloro-5-Hydroxyphenyl)-Anthranilic Acid [extracellular space] => H+ [cytosol] + N-(2-Methyl-3-Chloro-5-Hydroxyphenyl)-Anthranilic Acid [cytosol]

446. beta-glucuronidase reaction product export N-(2-Methyl-3-Chloro-5-Hydroxyphenyl)-Anthranilic Acid
   N-(2-Methyl-3-Chloro-5-Hydroxyphenyl)-Anthranilic Acid [cytosol] => N-(2-Methyl-3-Chloro-5-Hydroxyphenyl)-Anthranilic Acid [extracellular space]